Drug metabolism in Staphylococcus epidermidis VCU028
Subsystem of AGORA2 Staphylococcus epidermidis VCU028, a genome-scale metabolic model of Staphylococcus epidermidis VCU028, version 2.01. It holds 9 reactions and 4 genes.

1. 5-aminosalicylic acid acetylation
   5-Aminosalicylic Acid (Mesalamine) [extracellular space] + Acetyl-CoA [cytosol] => N-Acetyl-5-Aminosalicylic Acid [extracellular space] + CoA [cytosol]
   Genes: 904317.3.2246_49.peg

2. Glycerone Phosphate Phosphohydrolase (Fostamatinib)
   O2 [extracellular space] + R788 (Fostamatinib) [extracellular space] => CO2 [extracellular space] + H+ [cytosol] + phosphate [cytosol] + R406 [extracellular space]
   Genes: 904317.3.51.peg

3. Balsalazide Microbiota azo-reduction (NADP)
   Balsalazide + 2 H+ + 2 NADPH <=> 5-Aminosalicylic Acid (Mesalamine) + 4-Aminobenzoyl-Beta-Alanine + 2 NADP+  (cytosol)
   Genes: 904317.3.1656_4.peg

4. Olsalazine Microbiota azo-reduction (NADP)
   2 H+ + 2 NADPH + Olsalazine <=> 2 5-Aminosalicylic Acid (Mesalamine) + 2 NADP+  (cytosol)
   Genes: 904317.3.1656_4.peg

5. Sulfasalazine Microbiota azo-reduction (NADP)
   3 H+ + 2 NADPH + Sulfasalazine <=> 5-Aminosalicylic Acid (Mesalamine) + 2 NADP+ + Sulfapyridine  (cytosol)
   Genes: 904317.3.1656_4.peg

6. Cytidine Deaminase (Gemcitabine)
   Gemcitabine + H2O + H+ => 2,2-Difluorodeoxyuridine + Ammonium  (cytosol)
   Genes: 904317.3.276.peg

7. 5-aminosalicylic acid acetylation
   Acetyl-CoA [cytosol] + Isoniazid [extracellular space] <=> N-Acetylisoniazid [extracellular space] + CoA [cytosol]
   Genes: 904317.3.2246_49.peg

8. Neoprontosil Microbiota azo-reduction (NADP)
   5 H+ + 5 NADPH + Neoprontosil + 2 Ammonium <=> 4 H2O + 5 NADP+ + 3 Sulfanilamide  (cytosol)
   Genes: 904317.3.1656_4.peg

9. Prontosil Microbiota azo-reduction (NADP)
   2 H+ + 2 NADPH + Prontosil <=> 2 NADP+ + Sulfanilamide + 1,2,4-Triaminobenzene  (cytosol)
   Genes: 904317.3.1656_4.peg